124 (SBRG/bigg_models): Pentose Phosphate Pathway
Organism: an organism or community that the file does not name
12 reactions and 13 genes.

1. Glucose 6-phosphate dehydrogenase (G6PDH2r), EC 1.1.1.363, 1.1.1.49
   NADP+ + D-Glucose 6-phosphate <=> NADPH + 6-phospho-D-glucono-1,5-lactone + H+  (cytosol)
   Genes: ECABU_c21130

2. 6-phosphogluconolactonase (PGL), EC 3.1.1.31
   H2O + 6-phospho-D-glucono-1,5-lactone => 6-Phospho-D-gluconate + H+  (cytosol)
   Genes: ECABU_c08080

3. 6-phosphogluconate dehydratase (EDD), EC 4.2.1.12
   6-Phospho-D-gluconate => H2O + 2-Dehydro-3-deoxy-D-gluconate 6-phosphate  (cytosol)
   Genes: ECABU_c21120

4. 2-dehydro-3-deoxy-phosphogluconate aldolase (EDA), EC 4.1.2.14, 4.1.2.55
   2-Dehydro-3-deoxy-D-gluconate 6-phosphate => Pyruvate + Glyceraldehyde 3-phosphate  (cytosol)
   Genes: ECABU_c21110

5. Transaldolase (TALA), EC 2.2.1.2
   Glyceraldehyde 3-phosphate + Sedoheptulose 7-phosphate <=> D-Fructose 6-phosphate + D-Erythrose 4-phosphate  (cytosol)
   Genes: ECABU_c27740 or ECABU_c00090

6. Sedoheptulose 1,7-bisphosphate D-glyceraldehyde-3-phosphate-lyase (FBA3), EC 4.1.2, 4.1.2.13
   Sedoheptulose 1,7-bisphosphate <=> D-Erythrose 4-phosphate + Dihydroxyacetone phosphate  (cytosol)
   Genes: ECABU_c32050

7. Transketolase (TKT2), EC 2.2.1.1
   D-Erythrose 4-phosphate + D-Xylulose 5-phosphate <=> D-Fructose 6-phosphate + Glyceraldehyde 3-phosphate  (cytosol)
   Genes: ECABU_c27750 or ECABU_c27750

8. Transketolase (TKT1), EC 2.2.1.1
   D-Xylulose 5-phosphate + alpha-D-Ribose 5-phosphate <=> Glyceraldehyde 3-phosphate + Sedoheptulose 7-phosphate  (cytosol)
   Genes: ECABU_c27750 or ECABU_c27750

9. Phosphofructokinase (s7p) (PFK_3), EC 2.7.1, 2.7.1.11
   Sedoheptulose 7-phosphate + ATP => ADP + H+ + Sedoheptulose 1,7-bisphosphate  (cytosol)
   Genes: ECABU_c44210

10. Phosphogluconate dehydrogenase (GND), EC 1.1.1.351, 1.1.1.44
   6-Phospho-D-gluconate + NADP+ => NADPH + CO2 + D-Ribulose 5-phosphate  (cytosol)
   Genes: ECABU_c23570

11. Ribulose 5-phosphate 3-epimerase (RPE), EC 5.1.3.1
   D-Ribulose 5-phosphate <=> D-Xylulose 5-phosphate  (cytosol)
   Genes: ECABU_c38040

12. Ribose-5-phosphate isomerase (RPI), EC 5.3.1.6
   alpha-D-Ribose 5-phosphate <=> D-Ribulose 5-phosphate  (cytosol)
   Genes: ECABU_c31970 or ECABU_c46440

Genes: ECABU_c21110, ECABU_c21120, ECABU_c32050, ECABU_c21130, ECABU_c23570, ECABU_c44210, ECABU_c08080, ECABU_c38040, ECABU_c31970, ECABU_c46440, ECABU_c27740, ECABU_c00090, ECABU_c27750